Cardiolipin Biosynthesis CL(a-15:0/i-16:0/a-17:0/a-17:0) (SMP0441377)

Organism: Homo sapiens
Category: Metabolite Pathway / Metabolic

Summary:
Cardiolipin (CL) is an important component of the inner mitochondrial membrane where it constitutes about 20% of the total lipid composition. It is essential for the optimal function of numerous enzymes that are involved in mitochondrial energy metabolism (Wikipedia). Cardiolipin biosynthesis occurs mainly in the mitochondria, but there also exists an alternative synthesis route for CDP-diacylglycerol that takes place in the endoplasmic reticulum. This second route may supplement this pathway. All membrane-localized enzymes are coloured dark green in the image. First, dihydroxyacetone phosphate (or glycerone phosphate) from glycolysis is used by the cytosolic enzyme glycerol-3-phosphate dehydrogenase [NAD(+)] to synthesize sn-glycerol 3-phosphate. Second, the mitochondrial outer membrane enzyme glycerol-3-phosphate acyltransferase esterifies an acyl-group to the sn-1 position of sn-glycerol 3-phosphate to form 1-acyl-sn-glycerol 3-phosphate (lysophosphatidic acid or LPA). Third, the enzyme 1-acyl-sn-glycerol-3-phosphate acyltransferase converts LPA into phosphatidic acid (PA or 1,2-diacyl-sn-glycerol 3-phosphate) by esterifying an acyl-group to the sn-2 position of the glycerol backbone. PA is then transferred to the inner mitochondrial membrane to continue cardiolipin synthesis. Fourth, magnesium-dependent phosphatidate cytidylyltransferase catalyzes the conversion of PA into CDP-diacylglycerol. Fifth, CDP-diacylglycerol--glycerol-3-phosphate 3-phosphatidyltransferase synthesizes phosphatidylglycerophosphate (PGP). Sixth, phosphatidylglycerophosphatase and protein-tyrosine phosphatase dephosphorylates PGP to form phosphatidylglycerol (PG). Last, cardiolipin synthase catalyzes the synthesis of cardiolipin by transferring a phosphatidyl group from a second CDP-diacylglycerol to PG. It requires a divalent metal cation cofactor.

References:
PMID 16678169, PMID 21173190, PMID 22409430, PMID 16460752, PMID 24549054, PMID 7772607, PMID 14702039, PMID 17974005